Pentose and glucuronate interconversions - Staphylococcus aureus Bmb9393 (MRSA)
KEGG pathway saur00040
Organism: Staphylococcus aureus Bmb9393 (MRSA) (Prokaryotes > Bacteria > Bacilli > Staphylococcus)
Genes are placed on KEGG's reference pathway by orthology. The organism may not use every step.
Class: Metabolism > Carbohydrate metabolism

## Reactions
Xylitol <=> D-Xylulose. Xylitol + NAD+ <=> D-Xylulose + NADH + H+ (R01896, EC 1.1.1.14). Catalysed by L-iditol 2-dehydrogenase: SABB_01603, gutB (SABB_01604).
D-Glucose 1-phosphate => UDP-glucose. UTP + D-Glucose 1-phosphate <=> Diphosphate + UDP-glucose (R00289, EC 2.7.7.9). Catalysed by UTP--glucose-1-phosphate uridylyltransferase: gtaB (SABB_01184).
D-Ribulose 5-phosphate <=> D-Xylulose 5-phosphate (R01529, EC 5.1.3.1). Catalysed by ribulose-phosphate 3-epimerase: rpe (SABB_00283).
D-Ribitol 5-phosphate <=> D-Ribulose 5-phosphate. D-Ribitol 5-phosphate + NADP+ <=> D-Ribulose 5-phosphate + NADPH + H+ (R01525, EC 1.1.1.405). Catalysed by ribitol-5-phosphate 2-dehydrogenase (NADP+): tarJ (SABB_01596), SABB_01601.
D-Ribulose <=> D-Ribulose 5-phosphate. ATP + D-Ribulose <=> ADP + D-Ribulose 5-phosphate (R01526, EC 2.7.1.16). Catalysed by L-ribulokinase: araB (SABB_04281).
L-Ribulose <=> L-Ribulose 5-phosphate. ATP + L-Ribulose <=> ADP + L-Ribulose 5-phosphate (R02439, EC 2.7.1.16). Catalysed by L-ribulokinase: araB.
D-Ribitol 5-phosphate <=> CDP-ribitol. CTP + D-Ribitol 5-phosphate <=> Diphosphate + CDP-ribitol (R02921, EC 2.7.7.40). Catalysed by D-ribitol-5-phosphate cytidylyltransferase: ispD2 (SABB_01597), ispD1 (SABB_03069).
